One subsystem of SRR9274669.asm1 (Gibbons-Lab/2021_microbiome_course_data), a genome-scale metabolic model of an organism or community that the file does not name: 3 reactions and 3 genes.
The model file names no subsystems; reactions are grouped by the subsystem or pathway that their identifiers have in BiGG, VMH, KEGG or MetaCyc, so a group may be only a fragment of its pathway.

- Geranylgeranyl diphosphate + Isopentenyl diphosphate → All trans Pentaprenyl diphosphate + Diphosphate in the cytosol. Geranylgeranyltranstransferase (EC 2.5.1.81), encoded by k141_278_39 or k141_36_18.
- Isopentenyl diphosphate + All trans Pentaprenyl diphosphate → All trans Hexaprenyl diphosphate + Diphosphate in the cytosol. Trans pentaprenyltranstransferase (EC 2.5.1.-), encoded by k141_36_18.
- 2-C-methyl-D-erythritol 2,4-cyclodiphosphate + Nicotinamide adenine dinucleotide phosphate - reduced → 1-hydroxy-2-methyl-2-(E)-butenyl 4-diphosphate + H2O + Nicotinamide adenine dinucleotide phosphate in the cytosol. 2C-methyl-D-erythritol 2,4 cyclodiphosphate dehydratase, encoded by k141_230_19.

Subsystem: Terpenoid backbone biosynthesis